C4 photosynthetic carbon assimilation cycle, NAD-ME type in an organism or community that the file does not name
Subsystem of bin1 (pavan-kumar-s/community_modelling), a genome-scale metabolic model of an organism or community that the file does not name. It holds 13 reactions and 12 genes.

reaction | equation | compartment | EC | gene rule | PMID
(S)-malate:NAD+ oxidoreductase (decarboxylating) | NAD + L-Malate -> CO2 + Pyruvate + NADH | cytosol | 1.1.1.38 | NODE_1_979317_977623 | -
ATP:pyruvate,phosphate phosphotransferase | Phosphate + Pyruvate + ATP -> PPi + 2 H+ + AMP + Phosphoenolpyruvate | cytosol | 2.7.9.1 | - | -
phosphate:oxaloacetate carboxy-lyase (adding phosphate;phosphoenolpyruvate-forming) | H2O + CO2 + Phosphoenolpyruvate -> Phosphate + H+ + Oxaloacetate | cytosol | 4.1.1.31 | NODE_35_12789_15437 | -
oxaloacetate carboxy-lyase (pyruvate-forming) | H+ + Oxaloacetate -> CO2 + Pyruvate | cytosol | 1.1.1.38 | (NODE_1_434361_434999 and NODE_5_179069_177306 and NODE_5_177287_176052) or NODE_1_979317_977623 or NODE_17_27808_26600 | -
L-Alanine:2-oxoglutarate aminotransferase | 2-Oxoglutarate + L-Alanine <-> Pyruvate + L-Glutamate | cytosol | 2.6.1.2 | NODE_1_72245_71031 | -
L-Aspartate:2-oxoglutarate aminotransferase | 2-Oxoglutarate + L-Aspartate <-> L-Glutamate + Oxaloacetate | cytosol | 2.6.1.1 | NODE_12_219050_217863 or NODE_7_51572_52762 | -
L-Phenylalanine:2-oxoglutarate aminotransferase | 2-Oxoglutarate + L-Phenylalanine <-> L-Glutamate + Phenylpyruvate | cytosol | 2.6.1.57 | NODE_12_219050_217863 or NODE_7_51572_52762 | -
L-Tyrosine:2-oxoglutarate aminotransferase | 2-Oxoglutarate + L-Tyrosine <-> L-Glutamate + p-hydroxyphenylpyruvate | cytosol | 2.6.1.57 | NODE_12_219050_217863 or NODE_7_51572_52762 | -
L-Cysteine:2-oxoglutarate aminotransferase | 2-Oxoglutarate + L-Cysteine <-> L-Glutamate + Mercaptopyruvate | cytosol | 2.6.1.3 | NODE_12_219050_217863 or NODE_7_51572_52762 | -
L-Cysteate:2-oxoglutarate aminotransferase | 2-Oxoglutarate + L-Cysteate <-> L-Glutamate + 3-Sulfopyruvate | cytosol | 2.6.1.1 | NODE_12_219050_217863 or NODE_7_51572_52762 | -
3-Sulfino-L-alanine:2-oxoglutarate aminotransferase | 2-Oxoglutarate + 3-Sulfinoalanine <-> L-Glutamate + 3-Sulfinopyruvate | cytosol | 2.6.1.1 | NODE_12_219050_217863 or NODE_7_51572_52762 | -
L-erythro-4-Hydroxyglutamate:2-oxoglutarate aminotransferase | 2-Oxoglutarate + (2S,4R)-2-amino-4-hydroxypentanedioate <-> L-Glutamate + (2R)-2-hydroxy-4-oxopentanedioate | cytosol | 2.6.1.1 | NODE_12_219050_217863 or NODE_2_661905_661138 or NODE_5_65640_64897 or NODE_7_51572_52762 | -
(S)-malate:NAD+ oxidoreductase | NAD + L-Malate <-> H+ + NADH + Oxaloacetate | cytosol | 1.1.1.37 | NODE_2_751200_750325 | -